One subsystem of M_xanthus_model_V5_4 (BondonMickael/M_xanthus-E_coli-Predation), a genome-scale metabolic model of an organism or community that the file does not name: 5 reactions and 2 genes.
The model file names no subsystems; reactions are grouped by the subsystem or pathway that their identifiers have in BiGG, VMH, KEGG or MetaCyc, so a group may be only a fragment of its pathway.

- Succinylbenzoyl-CoA => CoA + 1-4-Dihydroxy-2-naphthoate in the cytosol. O-Succinylbenzoyl-CoA 1,4-dihydroxy-2-naphthoate-lyase (EC 4.1.3.36), encoded by MXAN_3154.
- AIR + H2O + NAD <=> 4-Amino-5-phosphomethyl-2-methylpyrimidine + 2 Formate + 2 H+ + NADH in the cytosol. 4-amino-2-methyl-5-phosphomethylpyrimidine synthetase, encoded by MXAN_4235.
- 2 2-Octaprenylphenol + O2 => 2 2-Octaprenyl-6-hydroxyphenol in the cytosol. 2-octaprenylphenol hydroxylase, no gene assigned.
- 2-Octaprenyl-6-methoxyphenol + O2 => 2-Octaprenyl-6-methoxy-1,4-benzoquinone + H2O in the cytosol. 2-octaprenyl-6-methoxyphenol hydroxylase, no gene assigned.
- ATP + L-Cysteine + 1-deoxy-D-xylulose5-phosphate + L-Tyrosine => 4-Hydroxy-benzylalcohol + 4-Methyl-5--2-phosphoethyl-thiazole + L-Alanine + AMP + CO2 + H2O + H+ + PPi in the cytosol. thiazole phosphate synthesis, no gene assigned.

Subsystem: Cofactor and Prosthetic Group Biosynthesis